One subsystem of Lactobacillus plantarum strain FlyG20.2.6 (Tjmoutinho/Lactobacillus), a genome-scale metabolic model of Lactiplantibacillus plantarum: 6 reactions and 1 gene.
The model file names no subsystems; reactions are grouped by the subsystem or pathway that their identifiers have in BiGG, VMH, KEGG or MetaCyc, so a group may be only a fragment of its pathway.

- 4-Coumaroyl-CoA + Pelargonin <-> CoA + Pelargonidin 3-O-beta-D-glucoside 5-O-(6-coumaroyl-beta-D-glucoside) in the cytosol. hydroxycinnamoyl-CoA:anthocyanidin 3,5-diglucoside 5-O-glucoside-6'''-O-hydroxycinnamoyltransferase (EC 2.3.1.153), encoded by 1590_._609_._peg_._725.
- Caffeoyl-CoA + Cyanin <-> CoA + Cyanidin 3-glucoside 5-caffeoylglucoside in the cytosol. hydroxycinnamoyl-CoA:anthocyanidin 3,5-diglucoside 5-O-glucoside-6'''-O-hydroxycinnamoyltransferase (EC 2.3.1.153), encoded by 1590_._609_._peg_._725.
- Caffeoyl-CoA + Delphin <-> CoA + Delphinidin 3-glucoside 5-caffoyl-glucoside in the cytosol. hydroxycinnamoyl-CoA:anthocyanidin 3,5-diglucoside 5-O-glucoside-6'''-O-hydroxycinnamoyltransferase (EC 2.3.1.153), encoded by 1590_._609_._peg_._725.
- 4-Coumaroyl-CoA + Delphin <-> CoA + Delphinidin 3-O-beta-D-glucoside 5-O-(6-coumaroyl-beta-D-glucoside) in the cytosol. hydroxycinnamoyl-CoA:anthocyanidin 3,5-diglucoside 5-O-glucoside-6'''-O-hydroxycinnamoyltransferase (EC 2.3.1.153), encoded by 1590_._609_._peg_._725.
- Caffeoyl-CoA + Pelargonin <-> CoA + Pelargonidin 3-glucoside 5-caffeoylglucoside in the cytosol. hydroxycinnamoyl-CoA:anthocyanidin 3,5-diglucoside 5-O-glucoside-6'''-O-hydroxycinnamoyltransferase (EC 2.3.1.153), encoded by 1590_._609_._peg_._725.
- 4-Coumaroyl-CoA + Cyanin <-> CoA + Cyanidin 3-O-beta-D-glucoside 5-O-(6-coumaroyl-beta-D-glucoside) in the cytosol. hydroxycinnamoyl-CoA:anthocyanidin 3,5-diglucoside 5-O-glucoside-6'''-O-hydroxycinnamoyltransferase (EC 2.3.1.153), encoded by 1590_._609_._peg_._725.

Subsystem: Anthocyanin biosynthesis